# De Novo Triacylglycerol Biosynthesis TG(8:0/16:0/a-15:0) (SMP0110135, PW111178)

Organism: Bos taurus
Category: Metabolic

## Steps
1. NADH + Dihydroxyacetone phosphate + Hydrogen Ion => NAD + Glycerol 3-phosphate; catalysed by Glycerol-3-phosphate dehydrogenase [NAD(+)], cytoplasmic (GPD1)
2. Octanoyl-CoA + Glycerol 3-phosphate => Coenzyme A + LPA(8:0/0:0); catalysed by Dihydroxyacetone phosphate acyltransferase (GNPAT)
3. Transport: LPA(8:0/0:0) [Mitochondrial Outer Membrane] => LPA(8:0/0:0) [Endoplasmic Reticulum Membrane]
4. LPA(8:0/0:0) + Palmityl-CoA => Coenzyme A + PA(8:0/16:0); catalysed by 1-acyl-sn-glycerol-3-phosphate acyltransferase alpha (AGPAT1)
5. Water + PA(8:0/16:0) => DG(8:0/16:0/0:0) + Phosphate; catalysed by Lipin 1 (LPIN1)
6. Anteisopentadecanoyl-CoA + DG(8:0/16:0/0:0) => Coenzyme A + TG(8:0/16:0/a-15:0); catalysed by Diacylglycerol O-acyltransferase 1 (DGAT1)

## Linked pathways
Glycolysis via Dihydroxyacetone phosphate

## Proteins
Glycerol-3-phosphate dehydrogenase [NAD(+)], cytoplasmic (GPD1, Q5EA88); Dihydroxyacetone phosphate acyltransferase (GNPAT, A4IF87); Lipin 1 (LPIN1, E1BPE8); Diacylglycerol O-acyltransferase 1 (DGAT1, Q8MK44); 1-acyl-sn-glycerol-3-phosphate acyltransferase alpha (AGPAT1, Q95JH2)

## Metabolites
Anteisopentadecanoyl-CoA; Coenzyme A; DG(8:0/16:0/0:0); Dihydroxyacetone phosphate; Glycerol 3-phosphate; Hydrogen Ion; LPA(8:0/0:0); NAD; NADH; Octanoyl-CoA; PA(8:0/16:0); Palmityl-CoA; Phosphate; TG(8:0/16:0/a-15:0); Water

## Description
A triglyceride (TG, triacylglycerol, TAG, or triacylglyceride) is an ester derived from glycerol and three fatty acids. Triglycerides are the main constituents of body fat in humans and other animals, as well as vegetable fat. They are also present in the blood to enable the bidirectional transference of adipose fat and blood glucose from the liver, and are a major component of human skin oils (Wikipedia). De novo biosynthesis of triglycerides is also known as the phosphatidic acid pathway, and it is mainly associated with the liver and adipose tissue. All membrane-localized enzymes are coloured dark green in the image. First, dihydroxyacetone phosphate (or glycerone phosphate) from glycolysis is used by the cytosolic enzyme glycerol-3-phosphate dehydrogenase [NAD(+)] to synthesize sn-glycerol 3-phosphate. Second, the mitochondrial outer membrane enzyme glycerol-3-phosphate acyltransferase esterifies an acyl-group to the sn-1 position of sn-glycerol 3-phosphate to form 1-acyl-sn-glycerol 3-phosphate (lysophosphatidic acid or LPA). The next three steps are localized to the endoplasmic reticulum membrane. The enzyme 1-acyl-sn-glycerol-3-phosphate acyltransferase converts LPA into phosphatidic acid (1,2-diacyl-sn-glycerol 3-phosphate) by esterifying an acyl-group to the sn-2 position of the glycerol backbone. Next, magnesium-dependent phosphatidate phosphatase catalyzes the conversion of phosphatidic acid into diacylglycerol. Last, the enzyme diacylglycerol O-acyltransferase synthesizes triacylglycerol from diacylglycerol and a fatty acyl-CoA.